TBhypo9906Balanced (celawson87/reverseEcology): Fermentations: Lactate|Lactate utilization|Respiratory dehydrogenases 1|Fermentations: Mixed acid
Organism: an organism or community that the file does not name
4 reactions and 1 gene.

1. (S)-Lactate:NAD+ oxidoreductase (rxn00499), EC 1.1.1.27
   NAD + L-Lactate ⇌ H+ + NADH + Pyruvate  (cytoplasm)
   Genes: kb|g.234916.CDS.105

2. (S)-Lactate:ferricytochrome-c 2-oxidoreductase (rxn00145), EC 1.1.2.3
   2 Cytochrome c3+ + L-Lactate ⇌ 2 H+ + Pyruvate + 2 Cytochrome c2+  (cytoplasm)
   Genes: kb|g.234916.CDS.105

3. L-Lactate dehydrogenase (ubiquinone) (rxn08792), EC 1.1.2.3
   Ubiquinone-8 + L-Lactate → Ubiquinol-8 + Pyruvate  (cytoplasm)
   Genes: kb|g.234916.CDS.105

4. L-Lactate dehydrogenase (menaquinone) (rxn08793), EC 1.1.2.3
   Menaquinone 8 + L-Lactate → Menaquinol 8 + Pyruvate  (cytoplasm)
   Genes: kb|g.234916.CDS.105